Organism: Saccharomyces cerevisiae S288C
Source: YMDB

## Reactions of these enzymes among the pathway's metabolites
1. PA(10:0/14:1(11Z)) + Hydrogen Ion + Cytidine triphosphate => Pyrophosphate + CDP-DG(10:0/14:1(11Z)); enzyme: Phosphatidate cytidylyltransferase (CDS1), Phosphatidate cytidylyltransferase, mitochondrial (TAM41)
2. CDP-DG(10:0/14:1(11Z)) + Glycerol 3-phosphate => PGP(16:0/16:0) + Hydrogen Ion + Cytidine monophosphate; enzyme: CDP-diacylglycerol--glycerol-3-phosphate 3-phosphatidyltransferase (PGS1)
3. PGP(16:0/16:0) + water => phosphate + PG(16:0/16:0); enzyme: Phosphatidylglycerophosphatase GEP4, mitochondrial (GEP4)
4. PG(16:0/16:0) + CDP-DG(20:1(11Z)/24:0) => Cytidine monophosphate + Hydrogen Ion + CL(10:0/14:1(11Z)/20:1(11Z)/24:0); enzyme: Cardiolipin synthase (CRD1)
5. CL(10:0/14:1(11Z)/20:1(11Z)/24:0) => 1-MLCL(0:0/16:0/16:0/16:0); enzyme: Cld1p (N1P9W4)
6. 2-MLCL(16:0/16:0/16:0/0:0) => CL(10:0/14:1(11Z)/20:1(11Z)/24:0); enzyme: Taz1p (N1NWI7)

## Proteins
Probable 1-acyl-sn-glycerol-3-phosphate acyltransferase (SLC1, YDL052C, P33333); Glycerol-3-phosphate O-acyltransferase 1 (GPT1, YBL011W, P32784); Glycerol-3-phosphate O-acyltransferase 2 (GPT2, YKR067W, P36148); Lysophospholipid acyltransferase (ALE1, YOR175C, Q08548); CDP-diacylglycerol--glycerol-3-phosphate 3-phosphatidyltransferase (PGS1, YCL004W, P25578); Phosphatidate cytidylyltransferase (CDS1, YBR029C, P38221); Cardiolipin synthase (CRD1, YDL142C, Q07560); Lipase 5 (TGL5, YOR081C, Q12043); Lipase 4 (TGL4, YKR089C, P36165); Phosphatidylglycerophosphatase GEP4, mitochondrial (GEP4, YHR100C, P38812); Taz1p (N1NWI7); Cld1p (N1P9W4); Mitochondrial distribution and morphology protein 35 (MDM35, YKL053C-A, O60200); Mitochondrial distribution and morphology protein 10 (MDM10, YAL010C, P18409); Maintenance of mitochondrial morphology protein 1 (MMM1, YLL006W, P41800); Mitochondrial distribution and morphology protein 34 (MDM34, YGL219C, P53083); Phosphatidate cytidylyltransferase, mitochondrial (TAM41, YGR046W, P53230); Protein UPS1, mitochondrial (UPS1, YLR193C, Q05776); Lysophosphatidic acid:oleoyl-CoA acyltransferase 1 (LOA1, YPR139C, Q06508); Mitochondrial distribution and morphology protein 12 (MDM12, YOL009C, Q92328)

## Metabolites
Coenzyme A; Glycerol 3-phosphate; Pyrophosphate; LPA(16:0/0:0); Cytidine triphosphate; Palmityl-CoA; Dihydroxyacetone phosphate; Cytidine monophosphate; NADPH; NADP; hexadec-2-enoyl-CoA; palmitoyl-CoA; hydron; water; phosphate; PA(16:0/16:1(9Z)); CL(10:0/14:1(11Z)/20:1(11Z)/24:0); 1-MLCL(0:0/16:0/16:0/16:0); 2-MLCL(16:0/16:0/16:0/0:0); CDP-DG(10:0/14:1(11Z)); CDP-DG(20:1(11Z)/24:0); PA(10:0/14:1(11Z)); PGP(16:0/16:0); PG(16:0/16:0); Glycerone phosphate

Pathway: Cardiolipin Biosynthesis CL(10:0/14:1(11Z)/20:1(11Z)/24:0) (PW004447)